Phenylpropanoid biosynthesis in an organism or community that the file does not name
Subsystem of Arthrobacter_CORRECTED (javiersolerasanchez/TFG_MicrobialCommunity), a genome-scale metabolic model of an organism or community that the file does not name. It holds 5 reactions.
The model file names no subsystems; reactions are grouped by the subsystem or pathway that their identifiers have in BiGG, VMH, KEGG or MetaCyc, so a group may be only a fragment of its pathway.

- H2O [cytosol_0] + NAD [cytosol_0] + Ferulaldehyde [cytosol] -> NADH [cytosol_0] + 2 H+ [cytosol_0] + Ferulate [cytosol]. Reaction Added from: gene association: original name:Coniferyl aldehyde:NAD oxidoreductase added from:Arthrobacter_aurescens_TC1_SEED_model (EC 1.2.1.68), no gene assigned.
- H2O [cytosol_0] + NADP [cytosol_0] + Ferulaldehyde [cytosol] -> NADPH [cytosol_0] + 2 H+ [cytosol_0] + Ferulate [cytosol]. Reaction Added from: gene association: original name:Coniferyl aldehyde:NADP oxidoreductase added from:Arthrobacter_aurescens_TC1_SEED_model (EC 1.2.1.68), no gene assigned.
- H2O [cytosol_0] + NAD [cytosol_0] + Sinapaldehyde [cytosol] -> NADH [cytosol_0] + 2 H+ [cytosol_0] + Sinapate [cytosol]. Reaction Added from: gene association: original name:sinapoyl aldehyde:NAD oxidoreductase added from:Arthrobacter_aurescens_TC1_SEED_model (EC 1.2.1.68), no gene assigned.
- H2O [cytosol_0] + NADP [cytosol_0] + Sinapaldehyde [cytosol] -> NADPH [cytosol_0] + 2 H+ [cytosol_0] + Sinapate [cytosol]. Reaction Added from: gene association: original name:sinapoyl aldehyde:NADP oxidoreductase added from:Arthrobacter_aurescens_TC1_SEED_model (EC 1.2.1.68), no gene assigned.
- H2O [cytosol_0] + beta-D-Glucosyl-2-coumarinate [cytosol] <-> D-Glucose [cytosol_0] + 2-Coumarinate [cytosol]. Reaction Added from: gene association: original name:beta-D-Glucosyl-2-coumarinate glucohydrolase added from:Arthrobacter_aurescens_TC1_SEED_model (EC 3.2.1.21), no gene assigned.